Starch and sucrose metabolism in Bacillus cereus NC7401
Subsystem of AGORA2 Bacillus cereus NC7401, a genome-scale metabolic model of Bacillus cereus NC7401, version 2.01. It holds 21 reactions and 19 genes.

reaction | equation | compartment | EC | gene rule | PMID
AMY1e: Alpha-Amylase, Extracellular (Strch1 -> Strch2) | 8 H2O + starch, structure 1 (1,6-{7[1,4-Glc], 4[1,4-Glc]}) => 8 D-glucose + starch, structure 2 (1,6-{2[1,4-Glc], [1,4-Glc]}) | extracellular space | - | - | -
O16G2e: Oligo-1, 6-Glucosidase (Strch2 ->Strch3), Extracellular | H2O + starch, structure 2 (1,6-{2[1,4-Glc], [1,4-Glc]}) => D-glucose + Maltose | extracellular space | - | - | -
AMY2e: Alpha-Amylase, Extracellular (Glygn2 -> Glygn4) | glycogen, structure 2 (glycogenin-1,6-{7[1,4-Glc], 4[1,4-Glc]}) + 8 H2O => 8 D-glucose + glycogen, structure 4 (glycogenin-1,6-{2[1,4-Glc], [1,4-Glc]}) | extracellular space | - | - | -
O16G1e: Oligo-1, 6-Glucosidase (Glygn4 -> Glygn5), Extracellular | glycogen, structure 4 (glycogenin-1,6-{2[1,4-Glc], [1,4-Glc]}) + H2O => D-glucose + glycogen, structure 5 (glycogenin-2[1,4-Glc]) | extracellular space | - | - | -
GAMYe: Glucoamylase, Extracellular (Glygn5 -> Malt) | glycogen, structure 5 (glycogenin-2[1,4-Glc]) + H2O => Tyr-194 of apo-glycogenin protein (primer for glycogen synthesis) + Maltose | extracellular space | - | - | -
DEXTRINASE: Maltodextrin glucosidase (dextrin) | Dextrin + 5 H2O => 6 D-glucose | cytosol | 3.2.1.20 | BCN_RS19790 | -
S1FBFRCTSLT: Sucrose:sucrose 1F-beta-D-fructosyltransferase | 2 Sucrose <=> 1F-beta-D-Fructosylsucrose + D-glucose | cytosol | - | BCN_RS23155 or WP_000222889.1 or BCN_RS03250 or WP_000658369.1 | -
GLCS1: glycogen synthase (ADPGlc) | ADP alpha-D-glucoside(2-) => ADP + Glycogen + H+ | cytosol | 2.4.1.21 | BCN_RS24065 | -
GLCP: glycogen phosphorylase | Glycogen + phosphate => D-Glucose 1-phosphate | cytosol | - | WP_000494089.1 or BCN_RS24060 | -
G16BPSi: 3 phospho D glyceroyl phosphate alpha D glucose 1 phosphate 6 phosphotransferase | 3-Phospho-D-glyceroyl phosphate + D-Glucose 1-phosphate => 3-Phospho-D-glycerate + Alpha-D-Glucose 1,6-bisphosphate | cytosol | - | BCN_RS22680 | -
G1PCT: Glucose-1-phosphate cytidylyltransferase (EC 2.7.7.33) | CTP + D-Glucose 1-phosphate + H+ <=> CDPglucose + Diphosphate | cytosol | 2.7.7.33 | WP_000648799.1 or BCN_RS16180 | -
G1PPTi: D Glucose 1 phosphate D glucose 1 phosphate 6 phosphotransferase irreversible | 2 D-Glucose 1-phosphate + H+ => Alpha-D-Glucose 1,6-bisphosphate + D-glucose | cytosol | - | WP_001227480.1 | -
ISOMALT: Isomaltose 6-alpha-D-glucanohydrolase | H2O + Isomaltose, Brachiose => 2 D-glucose | cytosol | 3.2.1.10 | BCN_RS19790 | -
MLTG5: Maltodextrin glucosidase (maltoheptaose) | H2O + maltoheptaose => D-glucose + Maltohexaose | cytosol | 3.2.1.1 | BCN_RS19790 | -
MLTG4: Maltodextrin glucosidase (maltohexaose) | H2O + Maltohexaose => D-glucose + maltopentaose | cytosol | 3.2.1.1 | BCN_RS19790 | -
MLTG3: Maltodextrin glucosidase (maltopentaose) | H2O + maltopentaose => D-glucose + Maltotetraose | cytosol | 3.2.1.1 | BCN_RS19790 | -
MLTG2: Maltodextrin glucosidase (maltotetraose) | H2O + Maltotetraose => D-glucose + maltotriose | cytosol | 3.2.1.1 | BCN_RS19790 | -
MLTG1: Maltodextrin Glucosidase (Maltotriose) | H2O + maltotriose => D-glucose + Maltose | cytosol | 3.2.1.20 | BCN_RS19790 | -
MALT: Alpha-Glucosidase | H2O + Maltose => 2 D-glucose | cytosol | 3.2.1.20 | BCN_RS19790 or (WP_000415195.1 or WP_001044744.1 or BCN_RS02285) | -
MALTATr: maltose O-acetyltransferase | Acetyl-CoA + Maltose <=> Acetyl-maltose + CoA | cytosol | 2.3.1.79 | (BCN_RS16085 or WP_000845609.1) or BCN_RS12420 | -
TRE6PH: trehalose-6-phosphate hydrolase | H2O + alpha,alpha-Trehalose 6-phosphate => D-Glucose 6-phosphate + D-glucose | cytosol | 3.2.1.93 | BCN_RS03430 | -